A KEGG organism pathway
Organism: Caretta caretta (Loggerhead turtle) (Eukaryotes > Animals > Reptiles > Testudines) (part 4 of 13)
Derived from the reference map by orthology, which does not show that the pathway is active here.

## Reaction sequence 37
1. IMP <=> Xanthosine 5'-phosphate. IMP + NAD+ + H2O <=> Xanthosine 5'-phosphate + NADH + H+ (R01130, EC 1.1.1.205). Catalysed by IMP dehydrogenase: IMPDH1 (125623408), IMPDH2 (125640249).
2. Xanthosine 5'-phosphate <=> GMP. ATP + Xanthosine 5'-phosphate + Ammonia <=> AMP + Diphosphate + GMP (R01230, EC 6.3.5.2). Catalysed by GMP synthase (glutamine-hydrolysing): GMPS (125643116). Alternatively: ATP + Xanthosine 5'-phosphate + L-Glutamine + H2O <=> AMP + Diphosphate + GMP + L-Glutamate (R01231, EC 6.3.5.2). Catalysed by GMP synthase (glutamine-hydrolysing): GMPS.
3. GMP <=> GDP. ATP + GMP <=> ADP + GDP (R00332, EC 2.7.4.8). Catalysed by guanylate kinase: GUK1 (125631147).
4. GDP <=> GTP. ATP + GDP <=> ADP + GTP (R00330, EC 2.7.4.6). Catalysed by nucleoside-diphosphate kinase: NME7, 125621661, NME1, NME6, NME3, NME4; adenylate/nucleoside-diphosphate kinase: AK9.

## Reaction sequence 38
1. UMP <=> UDP. ATP + UMP <=> ADP + UDP (R00158, EC 2.7.4.14). Catalysed by UMP-CMP kinase: CMPK1 (125641402); UMP-CMP kinase 2, mitochondrial: CMPK2 (125634538).
2. UDP <=> UTP. ATP + UDP <=> ADP + UTP (R00156, EC 2.7.4.6). Catalysed by nucleoside-diphosphate kinase: NME7, 125621661, NME1, NME6, NME3, NME4; adenylate/nucleoside-diphosphate kinase: AK9.
3. UTP <=> CTP. ATP + UTP + Ammonia <=> ADP + Orthophosphate + CTP (R00571, EC 6.3.4.2). Catalysed by CTP synthase: CTPS1 (125624698), CTPS2 (125641570). Alternatively: ATP + UTP + L-Glutamine + H2O <=> ADP + Orthophosphate + CTP + L-Glutamate (R00573, EC 6.3.4.2). Catalysed by CTP synthase: CTPS1, CTPS2.
4. CTP <=> CDP. ATP + CDP <=> ADP + CTP (R00570, EC 2.7.4.6). Catalysed by nucleoside-diphosphate kinase: NME7, 125621661, NME1, NME6, NME3, NME4; adenylate/nucleoside-diphosphate kinase: AK9.

## Reaction sequence 39
1. Tetrahydrofolate <=> 5,10-Methylenetetrahydrofolate. 5,10-Methylenetetrahydrofolate + Glycine + H2O <=> Tetrahydrofolate + L-Serine (R00945, EC 2.1.2.1). Catalysed by glycine hydroxymethyltransferase: SHMT2 (125627746), SHMT1 (125644246).
2. 5,10-Methylenetetrahydrofolate <=> 5,10-Methenyltetrahydrofolate. 5,10-Methylenetetrahydrofolate + NADP+ <=> 5,10-Methenyltetrahydrofolate + NADPH (R01220, EC 1.5.1.5). Catalysed by methylenetetrahydrofolate dehydrogenase (NADP+) / methenyltetrahydrofolate cyclohydrolase / formyltetrahydrofolate synthetase: MTHFD1 (125638181). Alternatively: 5,10-Methylenetetrahydrofolate + NAD+ <=> 5,10-Methenyltetrahydrofolate + NADH (R01218, EC 1.5.1.15). Catalysed by methylenetetrahydrofolate dehydrogenase(NAD+) / 5,10-methenyltetrahydrofolate cyclohydrolase: MTHFD2 (125626366), MTHFD2L (125635635).
3. 5,10-Methenyltetrahydrofolate <=> 10-Formyltetrahydrofolate. 5,10-Methenyltetrahydrofolate + H2O <=> 10-Formyltetrahydrofolate + H+ (R01655, EC 3.5.4.9). Catalysed by methylenetetrahydrofolate dehydrogenase (NADP+) / methenyltetrahydrofolate cyclohydrolase / formyltetrahydrofolate synthetase: MTHFD1; methylenetetrahydrofolate dehydrogenase(NAD+) / 5,10-methenyltetrahydrofolate cyclohydrolase: MTHFD2, MTHFD2L.
4. 10-Formyltetrahydrofolate <=> Tetrahydrofolate. Tetrahydrofolate + Formate + ATP <=> ADP + Orthophosphate + 10-Formyltetrahydrofolate (R00943, EC 6.3.4.3). Catalysed by methylenetetrahydrofolate dehydrogenase (NADP+) / methenyltetrahydrofolate cyclohydrolase / formyltetrahydrofolate synthetase: MTHFD1; monofunctional C1-tetrahydrofolate synthase, mitochondrial: MTHFD1L (125634058).

## Reaction sequence 40
1. L-Tyrosine <=> 3,4-Dihydroxy-L-phenylalanine. L-Tyrosine + Oxygen <=> 3,4-Dihydroxy-L-phenylalanine + H2O (R00731, EC 1.14.18.1). Catalysed by tyrosinase: TYR (125632955). Alternatively: Tetrahydrobiopterin + L-Tyrosine + Oxygen <=> 3,4-Dihydroxy-L-phenylalanine + Dihydrobiopterin + H2O (R01815, EC 1.14.16.2). Catalysed by tyrosine 3-monooxygenase: 125627430, TH (125638880).
2. 3,4-Dihydroxy-L-phenylalanine <=> Dopamine. 3,4-Dihydroxy-L-phenylalanine <=> Dopamine + CO2 (R02080, EC 4.1.1.28). Catalysed by aromatic-L-amino-acid/L-tryptophan decarboxylase: DDC (125631872).
3. Dopamine <=> L-Noradrenaline. Dopamine + 2 Ascorbate + Oxygen <=> L-Noradrenaline + 2 Monodehydroascorbate + H2O (R02535, EC 1.14.17.1). Catalysed by dopamine beta-monooxygenase: DBH (125623615).
4. L-Noradrenaline <=> L-Adrenaline. S-Adenosyl-L-methionine + L-Noradrenaline <=> S-Adenosyl-L-homocysteine + L-Adrenaline (R02533, EC 2.1.1.28). Catalysed by phenylethanolamine N-methyltransferase: PNMT (125626760).

## Reaction sequence 41
1. Pantothenate <=> D-4'-Phosphopantothenate. ATP + Pantothenate <=> ADP + D-4'-Phosphopantothenate (R03018, EC 2.7.1.33). Catalysed by type II pantothenate kinase: PANK2 (125635115), PANK1 (125639642), PANK3 (125641051).
2. D-4'-Phosphopantothenate <=> (R)-4'-Phosphopantothenoyl-L-cysteine. ATP + D-4'-Phosphopantothenate + L-Cysteine <=> AMP + Diphosphate + (R)-4'-Phosphopantothenoyl-L-cysteine (R04230, EC 6.3.2.51). Catalysed by phosphopantothenate---cysteine ligase (ATP): PPCS (125624332).
3. (R)-4'-Phosphopantothenoyl-L-cysteine <=> Pantetheine 4'-phosphate. (R)-4'-Phosphopantothenoyl-L-cysteine <=> Pantetheine 4'-phosphate + CO2 (R03269, EC 4.1.1.36). Catalysed by phosphopantothenoylcysteine decarboxylase: PPCDC (125644360).
4. Pantetheine 4'-phosphate <=> Dephospho-CoA. ATP + Pantetheine 4'-phosphate <=> Diphosphate + Dephospho-CoA (R03035, EC 2.7.7.3). Catalysed by phosphopantetheine adenylyltransferase / dephospho-CoA kinase: COASY (125626687).
5. Dephospho-CoA <=> CoA. ATP + Dephospho-CoA <=> ADP + CoA (R00130, EC 2.7.1.24). Catalysed by phosphopantetheine adenylyltransferase / dephospho-CoA kinase: COASY.

## Reaction sequence 42
1. Palmitoyl-CoA <=> 3-Dehydrosphinganine. Palmitoyl-CoA + L-Serine <=> 3-Dehydrosphinganine + CoA + CO2 (R01281, EC 2.3.1.50). Catalysed by serine palmitoyltransferase: SPTLC3 (125634931), SPTLC1 (125636716), SPTLC2 (125637875).
2. 3-Dehydrosphinganine <=> Sphinganine. Sphinganine + NADP+ <=> 3-Dehydrosphinganine + NADPH + H+ (R02978, EC 1.1.1.102). Catalysed by 3-dehydrosphinganine reductase: KDSR (125632067).
3. Sphinganine <=> Dihydroceramide. Acyl-CoA + Sphinganine <=> CoA + Dihydroceramide (R06517, EC 2.3.1.291, 2.3.1.297, 2.3.1.298, 2.3.1.299). Catalysed by sphingoid base N-stearoyltransferase: CERS1 (125627284); sphingoid base N-palmitoyltransferase: CERS5 (125627787), CERS6 (125644896); very-long-chain ceramide synthase: CERS2 (125625561); very-long-chain ceramide synthase / ultra-long-chain ceramide synthase: CERS3 (125643716).
4. Dihydroceramide <=> N-Acylsphingosine. Dihydroceramide + 2 Ferrocytochrome b5 + Oxygen + 2 H+ <=> N-Acylsphingosine + 2 Ferricytochrome b5 + 2 H2O (R06519, EC 1.14.19.17). Catalysed by sphingolipid 4-desaturase/C4-monooxygenase: 125628027, DEGS1 (125633674), DEGS2 (125638123).
5. N-Acylsphingosine <=> Sphingosine. N-Acylsphingosine + H2O <=> Fatty acid + Sphingosine (R01494, EC 3.5.1.23). Catalysed by alkaline ceramidase: ACER1 (125627218), ACER2 (125636673); acid ceramidase: ASAH1 (125635857); neutral ceramidase: 125640380.

## Reaction sequence 43 (genes listed for only part of it)
1. Keratan sulfate <=> (Gal)2 (GlcNAc)2 (S)3. Reaction R07805. No gene is listed for this step.
2. (Gal)2 (GlcNAc)2 (S)3 <=> (Gal)2 (GlcNAc)2 (S)2. G01945 + H2O <=> G01977 + Sulfate (R07806, EC 3.1.6.4). Catalysed by N-acetylgalactosamine-6-sulfatase: GALNS (125645388).
3. (Gal)2 (GlcNAc)2 (S)2 <=> (Gal)1 (GlcNAc)2 (S)2. G01977 + H2O <=> G13073 + D-Galactose (R07807, EC 3.2.1.23). Catalysed by beta-galactosidase: GLB1 (125631760).
4. (Gal)1 (GlcNAc)2 (S)2 <=> (Gal)1 (GlcNAc)2 (S)1. G13073 + H2O <=> G13074 + Sulfate (R07808, EC 3.1.6.14). Catalysed by N-acetylglucosamine-6-sulfatase: 125626508, GNS.
5. (Gal)1 (GlcNAc)2 (S)1 <=> (Gal)1 (GlcNAc)1 (S)1. G13074 + H2O <=> G01391 + N-Acetyl-D-glucosamine (R07809, EC 3.2.1.52). Catalysed by hexosaminidase: HEXB (125637437), HEXA (125644235).
Alternative to steps 4-5: (Gal)1 (GlcNAc)2 (S)2 <=> (Gal)1 (GlcNAc)1 (S)1. G13073 + H2O <=> G01391 + N-Acetyl-D-glucosamine 6-sulfate (R07810, EC 3.2.1.52). Catalysed by hexosaminidase: HEXB, HEXA.

## Reaction sequence 44
1. GTP <=> (8S)-3',8-Cyclo-7,8-dihydroguanosine 5'-triphosphate. GTP + S-Adenosyl-L-methionine + Reduced acceptor <=> (8S)-3',8-Cyclo-7,8-dihydroguanosine 5'-triphosphate + 5'-Deoxyadenosine + L-Methionine + Acceptor (R09394, EC 4.1.99.22). Catalysed by GTP 3',8-cyclase / cyclic pyranopterin monophosphate synthase: MOCS1 (125633749).
2. (8S)-3',8-Cyclo-7,8-dihydroguanosine 5'-triphosphate <=> Precursor Z. (8S)-3',8-Cyclo-7,8-dihydroguanosine 5'-triphosphate + H2O <=> Precursor Z + Diphosphate (R11372, EC 4.6.1.17). Catalysed by GTP 3',8-cyclase / cyclic pyranopterin monophosphate synthase: MOCS1.
3. Precursor Z <=> Molybdopterin. Precursor Z + 2 Thiocarboxy-[sulfur-carrier protein] <=> Molybdopterin + 2 Sulfur-carrier protein (R09395, EC 2.8.1.12). Catalysed by molybdopterin synthase catalytic subunit: MOCS2 (125637169).
4. Molybdopterin <=> Adenylated molybdopterin. ATP + Molybdopterin <=> Diphosphate + Adenylated molybdopterin (R09726, EC 2.7.7.75). Catalysed by gephyrin: GPHN (125637510).
5. Adenylated molybdopterin <=> Molybdoenzyme molybdenum cofactor. Adenylated molybdopterin + Molybdate <=> Molybdoenzyme molybdenum cofactor + AMP + H2O (R09735, EC 2.10.1.1). Catalysed by gephyrin: GPHN.

## Reaction sequence 45
1. GMP <=> Guanosine. GMP + H2O <=> Guanosine + Orthophosphate (R01227, EC 3.1.3.5). Catalysed by 5'-nucleotidase: NT5C, NT5C1A, NT5C1B, 125636919, 125638505, NT5C2, NT5M; 5'-nucleotidase: NT5E.
2. Guanosine <=> Guanine. Guanosine + Orthophosphate <=> Guanine + alpha-D-Ribose 1-phosphate (R02147, EC 2.4.2.1). Catalysed by purine-nucleoside phosphorylase: PNP; purine-nucleoside/S-methyl-5'-thioadenosine phosphorylase / adenosine deaminase: LACC1.
3. Guanine <=> Xanthine. Guanine + H2O <=> Xanthine + Ammonia (R01676, EC 3.5.4.3). Catalysed by guanine deaminase: GDA (125636567).
4. Xanthine <=> Urate. Reaction R02103 (XDH), as in step 7 of reaction sequence 15. Alternatively: Reaction R02107 (XDH), as in step 7 of reaction sequence 15.

## Reaction sequence 46 (genes listed for only part of it)
1. UDP-N-acetyl-alpha-D-glucosamine <=> N-Acetyl-D-mannosamine. UDP-N-acetyl-alpha-D-glucosamine + H2O <=> N-Acetyl-D-mannosamine + UDP (R00414, EC 3.2.1.183). Catalysed by bifunctional UDP-N-acetylglucosamine 2-epimerase / N-acetylmannosamine kinase: GNE (125636598).
2. N-Acetyl-D-mannosamine <=> N-Acetyl-D-mannosamine 6-phosphate. ATP + N-Acetyl-D-mannosamine <=> ADP + N-Acetyl-D-mannosamine 6-phosphate (R02705, EC 2.7.1.60). Catalysed by bifunctional UDP-N-acetylglucosamine 2-epimerase / N-acetylmannosamine kinase: GNE.
3. N-Acetyl-D-mannosamine 6-phosphate <=> N-Acetylneuraminate 9-phosphate. N-Acetylneuraminate 9-phosphate + Orthophosphate <=> N-Acetyl-D-mannosamine 6-phosphate + Phosphoenolpyruvate + H2O (R04435, EC 2.5.1.56, 2.5.1.57). Catalysed by sialic acid synthase: NANS (125636602).
4. N-Acetylneuraminate 9-phosphate <=> N-Acetylneuraminate. N-Acetylneuraminate 9-phosphate + H2O <=> N-Acetylneuraminate + Orthophosphate (R01805, EC 3.1.3.29). Catalysed by N-acylneuraminate-9-phosphatase: NANP (125633813).
5. N-Acetylneuraminate <=> CMP-N-acetylneuraminate. CTP + N-Acetylneuraminate <=> Diphosphate + CMP-N-acetylneuraminate (R01117, EC 2.7.7.43). Catalysed by N-acylneuraminate/3-deoxy-D-glycero-D-galacto-nononate cytidylyltransferase: CMAS (125625038).
6. CMP-N-acetylneuraminate <=> CMP-N-glycoloylneuraminate. Reaction R01115. No gene is listed for this step.

## Reaction sequence 47
1. L-Tyrosine <=> 3-Iodo-L-tyrosine. Hydroiodic acid + 3-Iodo-L-tyrosine <=> Iodine + L-Tyrosine (R03539, EC 1.11.1.8). Catalysed by thyroid peroxidase: TPO (125635012).
2. 3-Iodo-L-tyrosine <=> 3,5-Diiodo-L-tyrosine. Hydroiodic acid + 3,5-Diiodo-L-tyrosine <=> 3-Iodo-L-tyrosine + Iodine (R03973, EC 1.11.1.8). Catalysed by thyroid peroxidase: TPO.
3. 3,5-Diiodo-L-tyrosine <=> Triiodothyronine. 3-Iodo-L-tyrosine + 3,5-Diiodo-L-tyrosine + Hydrogen peroxide <=> Triiodothyronine + Dehydroalanine + 2 H2O (R03953, EC 1.11.1.8). Catalysed by thyroid peroxidase: TPO.
4. From the product of step 2: 3,5-Diiodo-L-tyrosine <=> Thyroxine. 2 3,5-Diiodo-L-tyrosine + Hydrogen peroxide <=> Thyroxine + Dehydroalanine + 2 H2O (R03208, EC 1.11.1.8). Catalysed by thyroid peroxidase: TPO.

## Reaction sequence 48
1. L-Methionine <=> S-Adenosyl-L-methionine. Reaction R00177 (MAT2A, MAT1A, MAT2B), as in step 1 of reaction sequence 11.
2. S-Adenosyl-L-methionine <=> S-Adenosyl-L-homocysteine. S-Adenosyl-L-methionine + DNA cytosine <=> S-Adenosyl-L-homocysteine + 5-Methylcytosine in DNA (R04858, EC 2.1.1.37). Catalysed by DNA (cytosine-5)-methyltransferase 1: DNMT1 (125627374); DNA (cytosine-5)-methyltransferase 3: DNMT3A (125634819).
3. S-Adenosyl-L-homocysteine <=> L-Homocysteine. S-Adenosyl-L-homocysteine + H2O <=> Adenosine + L-Homocysteine (R00192, EC 3.13.2.1). Catalysed by adenosylhomocysteinase: AHCY (125622248), AHCYL1 (125625026), AHCYL2 (125630602).
4. L-Serine + L-Homocysteine <=> L-Cystathionine. L-Serine + L-Homocysteine <=> L-Cystathionine + H2O (R01290, EC 4.2.1.22). Catalysed by cystathionine beta-synthase: 125643160, 125643177.

## Reaction sequence 49
1. IMP <=> N6-(1,2-Dicarboxyethyl)-AMP. GTP + IMP + L-Aspartate <=> GDP + Orthophosphate + N6-(1,2-Dicarboxyethyl)-AMP (R01135, EC 6.3.4.4). Catalysed by adenylosuccinate synthase: ADSS1 (125638193).
2. N6-(1,2-Dicarboxyethyl)-AMP <=> AMP. N6-(1,2-Dicarboxyethyl)-AMP <=> Fumarate + AMP (R01083, EC 4.3.2.2). Catalysed by adenylosuccinate lyase: ADSL.
3. AMP => ADP. ATP + AMP <=> 2 ADP (R00127, EC 2.7.4.3). Catalysed by adenylate kinase: AK1 (125623501), AK8 (125623532), 125624369, AK2 (125624841), 125627810, AK7 (125638908), AK5 (125640825), AK4 (125641101); adenylate kinase: AK6 (125636485); adenylate/nucleoside-diphosphate kinase: AK9. Alternatively: Nucleoside triphosphate + AMP <=> NDP + ADP (R00333, EC 2.7.4.10). Catalysed by nucleoside-triphosphate--adenylate kinase: AK3 (125636810).
4. ADP <=> ATP. ATP + NDP <=> ADP + Nucleoside triphosphate (R00331, EC 2.7.4.6). Catalysed by nucleoside-diphosphate kinase: NME7, 125621661, NME1, NME6, NME3, NME4; adenylate/nucleoside-diphosphate kinase: AK9.

## Reaction sequence 50
1. 1-Phosphatidyl-D-myo-inositol <=> 1-Phosphatidyl-1D-myo-inositol 4-phosphate. ATP + 1-Phosphatidyl-D-myo-inositol <=> ADP + 1-Phosphatidyl-1D-myo-inositol 4-phosphate (R03361, EC 2.7.1.67). Catalysed by phosphatidylinositol 4-kinase A: PI4KA (125622847); phosphatidylinositol 4-kinase type 2: PI4K2B (125636106), PI4K2A (125640404); phosphatidylinositol 4-kinase B: PI4KB (125625651).
2. 1-Phosphatidyl-1D-myo-inositol 4-phosphate <=> 1-Phosphatidyl-D-myo-inositol 4,5-bisphosphate. ATP + 1-Phosphatidyl-1D-myo-inositol 4-phosphate <=> ADP + 1-Phosphatidyl-D-myo-inositol 4,5-bisphosphate (R03469, EC 2.7.1.68). Catalysed by 1-phosphatidylinositol-4-phosphate 5-kinase: 125625566, PIP5K1C (125627234), PIP5K1B (125637360); phosphatidylinositol-4-phosphate 5-kinase-like protein 1: PIP5KL1 (125623561).
3. 1-Phosphatidyl-D-myo-inositol 4,5-bisphosphate <=> D-myo-Inositol 1,4,5-trisphosphate. 1-Phosphatidyl-D-myo-inositol 4,5-bisphosphate + H2O <=> D-myo-Inositol 1,4,5-trisphosphate + 1,2-Diacyl-sn-glycerol (R03435, EC 3.1.4.11). Catalysed by phosphatidylinositol phospholipase C, gamma-1: PLCG1 (125622273), 125632911; phosphatidylinositol phospholipase C, delta: PLCD3 (125626607), 125628944, PLCD1 (125631183), PLCD4 (125644503); phosphatidylinositol phospholipase C, beta: PLCB4 (125633375), PLCB1 (125633377), PLCB2 (125638409), PLCB3 (125640618); phosphatidylinositol phospholipase C, gamma-2: PLCG2 (125645320); phosphatidylinositol phospholipase C, epsilon: PLCE1 (125639573); phosphatidylinositol phospholipase C, zeta: PLCZ1 (125634096); phosphatidylinositol phospholipase C, eta: PLCH2 (125624189), PLCH1 (125643114).
4. D-myo-Inositol 1,4,5-trisphosphate <=> 1D-myo-Inositol 1,3,4,5-tetrakisphosphate. ATP + D-myo-Inositol 1,4,5-trisphosphate <=> ADP + 1D-myo-Inositol 1,3,4,5-tetrakisphosphate (R03433, EC 2.7.1.127). Catalysed by 1D-myo-inositol-triphosphate 3-kinase: ITPKC (125628091), ITPKB (125633701), ITPKA (125638038).

## Reaction sequence 51
1. 1D-myo-Inositol 1,3,4,5-tetrakisphosphate <=> 1D-myo-Inositol 1,3,4-trisphosphate. 1D-myo-Inositol 1,3,4,5-tetrakisphosphate + H2O <=> 1D-myo-Inositol 1,3,4-trisphosphate + Orthophosphate (R03430, EC 3.1.3.56). Catalysed by inositol polyphosphate 5-phosphatase INPP5A: INPP5A (125639744); inositol polyphosphate 5-phosphatase INPP5J/K: INPP5J (125623146), INPP5K (125623857).
2. 1D-myo-Inositol 1,3,4-trisphosphate <=> D-myo-Inositol 3,4-bisphosphate. 1D-myo-Inositol 1,3,4-trisphosphate + H2O <=> D-myo-Inositol 3,4-bisphosphate + Orthophosphate (R03427, EC 3.1.3.57). Catalysed by inositol polyphosphate 1-phosphatase: 125627456, INPP1 (125645046).
3. D-myo-Inositol 3,4-bisphosphate <=> 1D-myo-Inositol 3-phosphate. D-myo-Inositol 3,4-bisphosphate + H2O <=> 1D-myo-Inositol 3-phosphate + Orthophosphate (R04372, EC 3.1.3.66). Catalysed by inositol polyphosphate-4-phosphatase: INPP4B (125635389), INPP4A (125640208).
4. 1D-myo-Inositol 3-phosphate <=> myo-Inositol. 1D-myo-Inositol 3-phosphate + H2O <=> myo-Inositol + Orthophosphate (R01187, EC 3.1.3.25). Catalysed by myo-inositol-1(or 4)-monophosphatase: IMPA2 (125632303), IMPA1 (125632595).

## Reaction sequence 52
1. L-Tryptophan <=> 5-Hydroxy-L-tryptophan. Tetrahydrobiopterin + L-Tryptophan + Oxygen <=> 5-Hydroxy-L-tryptophan + Dihydrobiopterin + H2O (R01814, EC 1.14.16.4). Catalysed by tryptophan 5-monooxygenase: TPH2 (125630179), TPH1 (125638860).
2. 5-Hydroxy-L-tryptophan <=> Serotonin. 5-Hydroxy-L-tryptophan <=> Serotonin + CO2 (R02701, EC 4.1.1.28). Catalysed by aromatic-L-amino-acid/L-tryptophan decarboxylase: DDC.
3. Serotonin <=> N-Acetylserotonin. Acetyl-CoA + Serotonin <=> CoA + N-Acetylserotonin (R02911, EC 2.3.1.87). Catalysed by arylalkylamine N-acetyltransferase: AANAT (125621375).
4. N-Acetylserotonin <=> Melatonin. S-Adenosyl-L-methionine + N-Acetylserotonin <=> S-Adenosyl-L-homocysteine + Melatonin (R03130, EC 2.1.1.4). Catalysed by acetylserotonin O-methyltransferase: 125640798, 125640803.

## Reaction sequence 53 (genes listed for only part of it)
1. L-Histidine <=> Urocanate. L-Histidine <=> Urocanate + Ammonia (R01168, EC 4.3.1.3). Catalysed by histidine ammonia-lyase: HAL (125630071).
2. Urocanate <=> 4-Imidazolone-5-propanoate. 4-Imidazolone-5-propanoate <=> Urocanate + H2O (R02914, EC 4.2.1.49). Catalysed by urocanate hydratase: UROC1 (125640653).
3. 4-Imidazolone-5-propanoate <=> N-Formimino-L-glutamate. 4-Imidazolone-5-propanoate + H2O <=> N-Formimino-L-glutamate (R02288, EC 3.5.2.7). Catalysed by imidazolonepropionase: AMDHD1 (125630074).
4. N-Formimino-L-glutamate <=> N-Formyl-L-glutamate. Reaction R02286. No gene is listed for this step.
5. N-Formyl-L-glutamate <=> L-Glutamate. Reaction R00525. No gene is listed for this step.
Alternative to steps 4-5: N-Formimino-L-glutamate <=> L-Glutamate. 5-Formiminotetrahydrofolate + L-Glutamate <=> Tetrahydrofolate + N-Formimino-L-glutamate (R02287, EC 2.1.2.5). Catalysed by glutamate formiminotransferase / formiminotetrahydrofolate cyclodeaminase: FTCD (125645127).

## Reaction sequence 54
1. Glycine + Lipoylprotein <=> [Protein]-S8-aminomethyldihydrolipoyllysine + CO2 (R03425, EC 1.4.4.2). Catalysed by glycine cleavage system P protein (glycine dehydrogenase): GLDC (125637379).
2. [Protein]-S8-aminomethyldihydrolipoyllysine + Tetrahydrofolate <=> Dihydrolipoylprotein + 5,10-Methylenetetrahydrofolate + Ammonia (R04125, EC 2.1.2.10). Catalysed by glycine cleavage system T protein (aminomethyltransferase): AMT (125639458).
3. Dihydrolipoylprotein <=> Lipoylprotein. Dihydrolipoylprotein + NAD+ <=> Lipoylprotein + NADH + H+ (R03815, EC 1.8.1.4). Catalysed by dihydrolipoyl dehydrogenase: DLD.
4. From the substrate of step 2: Glycine + Tetrahydrofolate <=> Ammonia + 5,10-Methylenetetrahydrofolate. Glycine + Tetrahydrofolate + NAD+ <=> 5,10-Methylenetetrahydrofolate + Ammonia + CO2 + NADH + H+ (R01221, EC 1.4.1.27). Catalysed by glycine cleavage system P protein (glycine dehydrogenase): GLDC; dihydrolipoyl dehydrogenase: DLD; glycine cleavage system T protein (aminomethyltransferase): AMT; glycine cleavage system H protein: GCSH (125620705).

## Reaction sequence 55
1. D-Galactose <=> alpha-D-Galactose (R10619, EC 5.1.3.3). Catalysed by aldose 1-epimerase: GALM (125633231).
2. alpha-D-Galactose <=> alpha-D-Galactose 1-phosphate. ATP + alpha-D-Galactose <=> ADP + alpha-D-Galactose 1-phosphate (R01092, EC 2.7.1.6). Catalysed by galactokinase: GALK1 (125621355).
3. alpha-D-Galactose 1-phosphate + UDP-glucose <=> UDP-alpha-D-galactose + D-Glucose 1-phosphate. UDP-glucose + alpha-D-Galactose 1-phosphate <=> D-Glucose 1-phosphate + UDP-alpha-D-galactose (R00955, EC 2.7.7.12). Catalysed by UDPglucose--hexose-1-phosphate uridylyltransferase: GALT (125636698).
4. UDP-alpha-D-galactose <=> UDP-glucose. UDP-glucose <=> UDP-alpha-D-galactose (R00291, EC 5.1.3.2). Catalysed by UDP-glucose 4-epimerase: GALE (125624846).

## Reaction sequence 56
1. N-Acylsphingosine <=> Galactosylceramide. UDP-alpha-D-galactose + N-Acylsphingosine <=> UDP + Galactosylceramide (R01500, EC 2.4.1.47). Catalysed by ceramide galactosyltransferase: UGT8 (125635522), 125640339.
2. Galactosylceramide <=> Sulfatide. 3'-Phosphoadenylyl sulfate + Galactosylceramide <=> Adenosine 3',5'-bisphosphate + Sulfatide (R04017, EC 2.8.2.11). Catalysed by galactosylceramide sulfotransferase: GAL3ST1 (125623008), 125627405.
3. New starting compound: 1-Alkyl-2-acylglycerol <=> Galactosyl-1-alkyl-2-acylglycerol. 1-Alkyl-2-acylglycerol + UDP-alpha-D-galactose <=> Galactosyl-1-alkyl-2-acylglycerol + UDP (R10804, EC 2.4.1.47). Catalysed by ceramide galactosyltransferase: UGT8, 125640339.
4. Galactosyl-1-alkyl-2-acylglycerol <=> Seminolipid. 3'-Phosphoadenylyl sulfate + Galactosyl-1-alkyl-2-acylglycerol <=> Adenosine 3',5'-bisphosphate + Seminolipid (R10805, EC 2.8.2.11). Catalysed by galactosylceramide sulfotransferase: GAL3ST1, 125627405.

## Reaction sequence 57 (genes listed for only part of it)
1. Dermatan sulfate <=> (GalNAc)2 (GlcA)1 (LIdoA)1 (S)3. Reaction R07820. No gene is listed for this step.
2. (GalNAc)2 (GlcA)1 (LIdoA)1 (S)3 <=> (GalNAc)2 (GlcA)1 (LIdoA)1 (S)2. G13041 + H2O <=> G13042 + Sulfate (R07821, EC 3.1.6.13). Catalysed by iduronate 2-sulfatase: IDS.
3. (GalNAc)2 (GlcA)1 (LIdoA)1 (S)2 <=> (GalNAc)2 (GlcA)1 (S)2. G13042 + H2O <=> G12336 + L-Iduronic acid (R07822, EC 3.2.1.76). Catalysed by L-iduronidase: IDUA.
4. (GalNAc)2 (GlcA)1 (S)2 <=> (GalNAc)2 (GlcA)1 (S)1. G12336 + H2O <=> G13043 + Sulfate (R07823, EC 3.1.6.12). Catalysed by arylsulfatase B: ARSB (125636729).
5. (GalNAc)2 (GlcA)1 (S)1 <=> DWA-2. G13043 + H2O <=> DWA-2 + N-Acetylgalactosamine (R07824, EC 3.2.1.35). Catalysed by hyaluronoglucosaminidase: SPAM1 (125630897), 125630904, HYAL4 (125637180), HYAL3 (125639314), 125639503, HYAL2 (125640246), HYAL1 (125640421).

## Reaction sequence 58
1. Acetyl-CoA <=> Malonyl-CoA. ATP + Acetyl-CoA + HCO3- <=> ADP + Orthophosphate + Malonyl-CoA (R00742, EC 6.4.1.2). Catalysed by acetyl-CoA carboxylase / biotin carboxylase 2: ACACB (125622905); acetyl-CoA carboxylase / biotin carboxylase 1: ACACA (125624129).
2. Malonyl-CoA <=> Malonyl-[acyl-carrier protein]. Malonyl-CoA + Acyl-carrier protein <=> CoA + Malonyl-[acyl-carrier protein] (R01626, EC 2.3.1.39, 2.3.1.85). Catalysed by [acyl-carrier-protein] S-malonyltransferase: MCAT (125624562); fatty acid synthase, animal type: FASN.
3. From the substrate of step 1: Acetyl-CoA <=> Acetyl-[acyl-carrier protein]. Acetyl-CoA + Acyl-carrier protein <=> CoA + Acetyl-[acyl-carrier protein] (R01624, EC 2.3.1.85). Catalysed by fatty acid synthase, animal type: FASN.
4. Acetyl-[acyl-carrier protein] + Malonyl-[acyl-carrier protein] <=> Acetoacetyl-[acp]. Reaction R04355 (FASN, OXSM), as in step 1 of reaction sequence 1.

## Reaction sequence 59
1. sn-Glycerol 3-phosphate <=> 1-Acyl-sn-glycerol 3-phosphate. sn-Glycerol 3-phosphate + Acyl-CoA <=> 1-Acyl-sn-glycerol 3-phosphate + CoA (R00851, EC 2.3.1.15). Catalysed by glycerol-3-phosphate O-acyltransferase 1/2: GPAT2 (125626540), GPAM (125639964); glycerol-3-phosphate O-acyltransferase 3/4: GPAT4 (125626394), GPAT3 (125635572).
2. 1-Acyl-sn-glycerol 3-phosphate <=> Phosphatidate. Phosphatidate + CoA <=> 1-Acyl-sn-glycerol 3-phosphate + Acyl-CoA (R02241, EC 2.3.1.51). Catalysed by lysophosphatidate acyltransferase: AGPAT1 (125621141), AGPAT2 (125623384); lysocardiolipin and lysophospholipid acyltransferase: LCLAT1 (125633715); lysophospholipid acyltransferase 1/2: MBOAT1 (125632187), MBOAT2 (125634548); lysophosphatidic acid acyltransferase / lysophosphatidylinositol acyltransferase: AGPAT4 (125633995), AGPAT3 (125643057); lysophosphatidiate acyltransferase: AGPAT5 (125634480).
3. Phosphatidate <=> 1,2-Diacyl-sn-glycerol. Phosphatidate + H2O <=> 1,2-Diacyl-sn-glycerol + Orthophosphate (R02239, EC 3.1.3.4). Catalysed by phospholipid phosphatase: PLPP2 (125627083), 125627713, PLPP1 (125637294), PLPP3 (125641403); phosphatidate phosphatase LPIN: LPIN3 (125621959), LPIN2 (125632346), LPIN1 (125634580).
4. 1,2-Diacyl-sn-glycerol <=> Triacylglycerol. Triacylglycerol + CoA <=> 1,2-Diacyl-sn-glycerol + Acyl-CoA (R02251, EC 2.3.1.20). Catalysed by diacylglycerol O-acyltransferase 1: DGAT1 (125631090), 125645300; diacylglycerol O-acyltransferase 2: DGAT2 (125632198), 125642370; 2-acylglycerol O-acyltransferase 3: MOGAT3 (125628584).

## Reaction sequence 60
1. D-Fructose 6-phosphate <=> D-Glucosamine 6-phosphate. L-Glutamine + D-Fructose 6-phosphate <=> L-Glutamate + D-Glucosamine 6-phosphate (R00768, EC 2.6.1.16). Catalysed by glutamine---fructose-6-phosphate transaminase (isomerizing): GFPT1 (125626350), GFPT2 (125641896).
2. D-Glucosamine 6-phosphate <=> N-Acetyl-D-glucosamine 6-phosphate. Acetyl-CoA + D-Glucosamine 6-phosphate <=> CoA + N-Acetyl-D-glucosamine 6-phosphate (R02058, EC 2.3.1.4). Catalysed by glucosamine-phosphate N-acetyltransferase: GNPNAT1 (125638764).
3. N-Acetyl-D-glucosamine 6-phosphate <=> N-Acetyl-alpha-D-glucosamine 1-phosphate (R08193, EC 5.4.2.3). Catalysed by phosphoacetylglucosamine mutase: PGM3 (125634425).
4. N-Acetyl-alpha-D-glucosamine 1-phosphate <=> UDP-N-acetyl-alpha-D-glucosamine. UTP + N-Acetyl-alpha-D-glucosamine 1-phosphate <=> Diphosphate + UDP-N-acetyl-alpha-D-glucosamine (R00416, EC 2.7.7.23). Catalysed by UDP-N-acetylglucosamine/UDP-N-acetylgalactosamine diphosphorylase: UAP1L1 (125623568), UAP1 (125641143).

## Reaction sequence 61
1. L-Ornithine <=> L-Glutamate 5-semialdehyde. L-Ornithine + 2-Oxoglutarate <=> L-Glutamate 5-semialdehyde + L-Glutamate (R00667, EC 2.6.1.13). Catalysed by ornithine--oxo-acid transaminase: OAT (125639894).
2. L-Glutamate 5-semialdehyde <=> (S)-1-Pyrroline-5-carboxylate. L-Glutamate 5-semialdehyde <=> (S)-1-Pyrroline-5-carboxylate + H2O (R03314). Non-enzymatic.
3. (S)-1-Pyrroline-5-carboxylate <=> L-Proline. L-Proline + NAD+ <=> (S)-1-Pyrroline-5-carboxylate + NADH + H+ (R01248, EC 1.5.1.2). Catalysed by pyrroline-5-carboxylate reductase: PYCR1 (125621086), PYCR3 (125632922). Alternatively: L-Proline + NADP+ <=> (S)-1-Pyrroline-5-carboxylate + NADPH + H+ (R01251, EC 1.5.1.2). Catalysed by pyrroline-5-carboxylate reductase: PYCR1, PYCR3.
4. L-Proline <=> (S)-1-Pyrroline-5-carboxylate. L-Proline + Quinone <=> (S)-1-Pyrroline-5-carboxylate + Hydroquinone (R01253, EC 1.5.5.2). Catalysed by proline dehydrogenase: PRODH (125622873).

## Reaction sequence 62
1. C22970 <=> C22971. C22970 + H2O <=> C22971 + Hexadecanoic acid (R13398, EC 3.-.-.-). Catalysed by GPI inositol-deacylase: PGAP1 (125645153).
2. C22971 <=> C22963. C22971 + H2O <=> C22963 + Ethanolamine phosphate (R13399, EC 3.1.-.-). Catalysed by ethanolamine phosphate phosphodiesterase: MPPE1 (125632299).
3. C22963 <=> C22964. C22963 + H2O <=> C22964 + Unsaturated fatty acid (R13394, EC 3.1.1.-). Catalysed by post-GPI attachment to proteins factor 3: PGAP3 (125626759).
4. C22964 <=> C22965. C22964 + Stearoyl-CoA <=> C22965 + CoA (R13396, EC 2.3.1.-). Catalysed by post-GPI attachment to proteins factor 2: PGAP2 (125631372).

## Reaction sequence 63
1. L-Glutamate <=> 4-Aminobutanoate. L-Glutamate <=> 4-Aminobutanoate + CO2 (R00261, EC 4.1.1.15). Catalysed by glutamate decarboxylase: 125631043, GAD2 (125631334), GAD1 (125644834).
2. 4-Aminobutanoate <=> Succinate semialdehyde. 4-Aminobutanoate + 2-Oxoglutarate <=> Succinate semialdehyde + L-Glutamate (R01648, EC 2.6.1.19). Catalysed by 4-aminobutyrate aminotransferase / (S)-3-amino-2-methylpropionate transaminase: ABAT (125643942).
3. Succinate semialdehyde <=> Succinate. Succinate semialdehyde + NAD+ + H2O <=> Succinate + NADH + H+ (R00713, EC 1.2.1.24). Catalysed by succinate-semialdehyde dehydrogenase: ALDH5A1 (125632202).

## Reaction sequence 64
1. Dimethylallyl diphosphate + Isopentenyl diphosphate <=> Geranyl diphosphate. Dimethylallyl diphosphate + Isopentenyl diphosphate <=> Diphosphate + Geranyl diphosphate (R01658, EC 2.5.1.1). Catalysed by farnesyl diphosphate synthase: FDPS (125626178); geranylgeranyl diphosphate synthase, type III: GGPS1 (125633880).
2. Geranyl diphosphate + Isopentenyl diphosphate <=> trans,trans-Farnesyl diphosphate. Geranyl diphosphate + Isopentenyl diphosphate <=> Diphosphate + trans,trans-Farnesyl diphosphate (R02003, EC 2.5.1.10). Catalysed by farnesyl diphosphate synthase: FDPS; geranylgeranyl diphosphate synthase, type III: GGPS1.
3. trans,trans-Farnesyl diphosphate + Isopentenyl diphosphate <=> Geranylgeranyl diphosphate. trans,trans-Farnesyl diphosphate + Isopentenyl diphosphate <=> Diphosphate + Geranylgeranyl diphosphate (R02061, EC 2.5.1.29). Catalysed by geranylgeranyl diphosphate synthase, type III: GGPS1.

## Reaction sequence 65
1. 1D-myo-Inositol 1,3,4-trisphosphate <=> 1D-myo-Inositol 1,3,4,6-tetrakisphosphate. ATP + 1D-myo-Inositol 1,3,4-trisphosphate <=> ADP + 1D-myo-Inositol 1,3,4,6-tetrakisphosphate (R03429, EC 2.7.1.159). Catalysed by inositol-1,3,4-trisphosphate 5/6-kinase / inositol-tetrakisphosphate 1-kinase: 125628202, ITPK1 (125638052).
2. 1D-myo-Inositol 1,3,4,6-tetrakisphosphate <=> 1D-myo-Inositol 1,3,4,5,6-pentakisphosphate. ATP + 1D-myo-Inositol 1,3,4,6-tetrakisphosphate <=> ADP + 1D-myo-Inositol 1,3,4,5,6-pentakisphosphate (R03478, EC 2.7.1.140). Catalysed by inositol-polyphosphate multikinase: IPMK (125639572).
3. 1D-myo-Inositol 1,3,4,5,6-pentakisphosphate <=> Phytic acid. Phytic acid + ADP <=> 1D-myo-Inositol 1,3,4,5,6-pentakisphosphate + ATP (R05202, EC 2.7.1.158). Catalysed by inositol-pentakisphosphate 2-kinase: IPPK (125640150).

## Reaction sequence 66
1. (Gal)2 (GlcA)1 (Xyl)1 (Ser)1 <=> (Gal)2 (GalNAc)1 (GlcA)1 (Xyl)1 (Ser)1. UDP-N-acetyl-D-galactosamine + G00157 <=> UDP + G00158 (R05929, EC 2.4.1.174). Catalysed by chondroitin sulfate N-acetylgalactosaminyltransferase 1/2: CSGALNACT1 (125635823), CSGALNACT2 (125639371).
2. (Gal)2 (GalNAc)1 (GlcA)1 (Xyl)1 (Ser)1 <=> (Gal)2 (GalNAc)1 (GlcA)2 (Xyl)1 (Ser)1. UDP-D-glucuronate + G00158 <=> UDP + G00159 (R05931, EC 2.4.1.226). Catalysed by chondroitin polymerizing factor: CHPF (125644568); chondroitin polymerizing factor 2: CHPF2 (125632974); chondroitin sulfate synthase: CHSY3 (125637010), CHSY1 (125644423).

The pathway described above: Metabolic pathways - Caretta caretta (Loggerhead turtle)
KEGG pathway ccay01100
